gapfilled_cpd00104_c0 (C-CoMP-STC/GEM-mit1002): Pentose and glucuronate interconversions
Organism: an organism or community that the file does not name
15 reactions and 9 genes.
The model file names no subsystems; reactions are grouped by the subsystem or pathway that their identifiers have in BiGG, VMH, KEGG or MetaCyc, so a group may be only a fragment of its pathway.

1. 5-Dehydro-4-deoxy-D-glucuronate ketol-isomerase (rxn03043_c0), EC 5.3.1.17
   5-Dehydro-4-deoxy-D-glucuronate ⇌ 2,5-Diketo-3-deoxy-D-gluconate  (cytosol)
   Genes: 2341

2. 2-Dehydro-3-deoxy-D-gluconate:NAD+ 5-oxidoreductase (rxn01124_c0), EC 1.1.1.125, 1.1.1.127
   NAD + 2-keto-3-deoxygluconate ⇌ NADH + H+ + 2,5-Diketo-3-deoxy-D-gluconate  (cytosol)
   Genes: 3196 or 2340

3. UTP:alpha-D-glucose-1-phosphate uridylyltransferase (rxn00213_c0), EC 2.7.7.9
   UTP + Glucose-1-phosphate → PPi + UDP-glucose  (cytosol)
   Genes: 956

4. UDP-glucose:NAD+ 6-oxidoreductase (rxn00211_c0), EC 1.1.1.22
   H2O + 2 NAD + UDP-glucose ⇌ 2 NADH + 3 H+ + UDPglucuronate  (cytosol)
   Genes: 3440

5. D-Galacturonate aldose-ketose-isomerase (rxn01457_c0), EC 5.3.1.12
   D-Galacturonate ⇌ D-Tagaturonate  (cytosol)
   Genes: 2347

6. D-Galacturonate aldose-ketose-isomerase (rxn15293_c0), EC 5.3.1.12
   galacturonate ⇌ D-Tagaturonate  (cytosol)
   Genes: 2347

7. D-altronate hydro-lyase (2-dehydro-3-deoxy-D-gluconate-forming) (rxn01122_c0), EC 4.2.1.7
   D-Altronate → H2O + 2-keto-3-deoxygluconate  (cytosol)
   Genes: 2346

8. D-Mannonate:NAD+ 5-oxidoreductase (rxn01775_c0), EC 1.1.1.57
   NAD + D-Mannonate ⇌ NADH + H+ + D-Fructuronate  (cytosol)
   Genes: 2348

9. D-glucuronate aldose-ketose-isomerase (rxn01080_c0), EC 5.3.1.12
   Glucuronate ⇌ D-Fructuronate  (cytosol)
   Genes: 2347

10. L-lyxose aldose-ketose-isomerase (rxn01394_c0), EC 5.3.1.-
   L-Lyxulose ⇌ L-Lyxose  (cytosol)
   Genes: 3190

11. L-Gulonate:NAD+ 3-oxidoreductase (rxn01913_c0), EC 1.1.1.45
   NAD + Gulonate ⇌ NADH + H+ + 3-Dehydro-L-gulonate  (cytosol)

12. D-xylose:NAD+ 1-oxidoreductase (rxn01041_c0), EC 1.1.1.121, 1.1.1.175
   NAD + Xylose ⇌ NADH + H+ + D-Xylonolactone  (cytosol)

13. L-Gulonate:NADP+ 6-oxidoreductase (rxn01079_c0), EC 1.1.1.19
   NADP + Gulonate ⇌ NADPH + H+ + Glucuronate  (cytosol)

14. D-mannonate hydro-lyase (rxn03885_c0), EC 4.2.1.8
   D-Mannonate → H2O + 2-keto-3-deoxygluconate  (cytosol)

15. 2,5-dioxopentanoate:NADP+ 5-oxidoreductase (rxn00196_c0), EC 1.2.1.26, 1.2.1.3
   H2O + NADP + 2,5-Dioxopentanoate ⇌ NADPH + 2-Oxoglutarate + 2 H+  (cytosol)

Genes: 3440, 2341, 956, 3196, 2340, 2347, 2346, 2348, 3190